Murein Recycling in an organism or community that the file does not name
Subsystem of iECUMN_1333 (pascalaldo/bigg_models_data), a genome-scale metabolic model of an organism or community that the file does not name. It holds 38 reactions and 29 genes.

- D-Alanyl-D-alanine + H2O → 2 D-Alanine in the cytosol. D-alanine-D-alanine dipeptidase (EC 3.4.13.22), encoded by ECUMN_1742.
- two disacharide linked murein units, tripeptide crosslinked tetrapeptide (A2pm->D-ala) (middle of chain) + H2O → two linked disacharide tetrapeptide and tripeptide murein units (uncrosslinked, middle of chain) in the periplasm. murein D,D-endopeptidase (murein3px4p) (periplasm), encoded by ECUMN_3662 or ECUMN_2668 or ECUMN_2468.
- two linked disacharide tetrapeptide and tripeptide murein units (uncrosslinked, middle of chain) → N-Acetyl-D-glucosamine(anhydrous)N-Acetylmuramyl-tripeptide + N-Acetyl-D-glucosamine(anhydrous)N-Acetylmuramyl-tetrapeptide in the periplasm. murein lytic transglycosylase (murein4p3p) (periplasm), encoded by ECUMN_1484 or ECUMN_2878 or ECUMN_3318 or ECUMN_5023 or ECUMN_3143 or ECUMN_3022.
- H2O + N-Acetyl-D-glucosamine(anhydrous)N-Acetylmuramyl-tripeptide → L-alanine-D-glutamate-meso-2,6-diaminoheptanedioate + N-Acetyl-D-glucosamine(anhydrous)N-Acetylmuramic acid in the periplasm. N-Acetyl-D-glucosamine(anhydrous)N-Acetylmuramyl-tripeptide amidase (periplasm), encoded by ECUMN_2756 or ECUMN_3144 or ECUMN_4702.
- L-alanine-D-glutamate-meso-2,6-diaminoheptanedioate [periplasm] + H2O [cytosol] + ATP [cytosol] → Phosphate [cytosol] + ADP [cytosol] + L-alanine-D-glutamate-meso-2,6-diaminoheptanedioate [cytosol] + H+ [cytosol]. tripeptide (LalaDgluMdap) transport via ABC system (periplasm), encoded by ECUMN_1625 and ECUMN_1541 and ECUMN_1542 and ECUMN_1543 and ECUMN_1544.
- H2O + L-alanine-D-glutamate-meso-2,6-diaminoheptanedioate → meso-2,6-Diaminoheptanedioate + L-alanine-D-glutamate in the cytosol. L-alanyl-gamma-D-glutamyl-meso-diaminopimelate hydrolase, encoded by ECUMN_1621.
- L-alanine-D-glutamate ⇌ L-alanine-L-glutamate in the cytosol. L-alanyl-gamma-glutamate epimerase (EC 5.1.1.20), encoded by ECUMN_1620.
- H2O + L-alanine-L-glutamate → L-Alanine + L-Glutamate in the cytosol. L-alanyl-gamma-L-glutamate peptidase (EC 3.4.13.18), encoded by ECUMN_0303.
- L-alanine-D-glutamate-meso-2,6-diaminoheptanedioate + ATP + UDP-N-acetylmuramate → Phosphate + ADP + H+ + UDP-N-acetylmuramoyl-L-alanyl-D-gamma-glutamyl-meso-2,6-diaminopimelate in the cytosol. UDP-N-acetylmuramate:L-alanyl-gamma-D-glutamyl-meso-diaminopimelate ligase, encoded by ECUMN_4766.
- H+ [periplasm] + N-Acetyl-D-glucosamine(anhydrous)N-Acetylmuramic acid [periplasm] → N-Acetyl-D-glucosamine(anhydrous)N-Acetylmuramic acid [cytosol] + H+ [cytosol]. GlcNAc-anhMurNAc transport in via proton symport (periplasm), encoded by ECUMN_0472.
- N-Acetyl-D-glucosamine(anhydrous)N-Acetylmuramic acid + H2O → 1,6-anhydrous-N-Acetylmuramate + N-Acetyl-D-glucosamine in the cytosol. N-Acetyl-D-glucosamine(anhydrous)N-Acetylmuramyl beta -1,4-N-acetylglucosaminidase, encoded by ECUMN_1285.
- N-Acetyl-D-glucosamine + ATP → N-Acetyl-D-glucosamine 6-phosphate + ADP + H+ in the cytosol. N-acetylglucosamine kinase (EC 2.7.1.59), encoded by ECUMN_1297.
- H2O + 1,6-anhydrous-N-Acetylmuramate + ATP → ADP + H+ + N-acetylmuramate 6-phosphate in the cytosol. 1,6-anhydrous-N-Acetylmuramate kinase, encoded by ECUMN_1931.
- H+ [periplasm] + N-Acetyl-D-glucosamine(anhydrous)N-Acetylmuramyl-tripeptide [periplasm] → N-Acetyl-D-glucosamine(anhydrous)N-Acetylmuramyl-tripeptide [cytosol] + H+ [cytosol]. GlcNAc-anhMurNAc tripeptide transport in via proton symport (periplasm), encoded by ECUMN_0472.
- H2O + N-Acetyl-D-glucosamine(anhydrous)N-Acetylmuramyl-tripeptide → N-Acetyl-D-glucosamine(anhydrous)N-Acetylmuramic acid + L-alanine-D-glutamate-meso-2,6-diaminoheptanedioate in the cytosol. N-Acetyl-D-glucosamine(anhydrous)N-Acetylmuramyl-tripeptide amidase, encoded by ECUMN_0107.
- H2O + N-Acetyl-D-glucosamine(anhydrous)N-Acetylmuramyl-tripeptide → 1,6-anhydrous-N-Acetylmuramyl-tripeptide + N-Acetyl-D-glucosamine in the cytosol. N-Acetyl-D-glucosamine(anhydrous)N-Acetylmuramyl-tripeptide beta -1,4-N-acetylglucosaminidase, encoded by ECUMN_1285.
- H2O + 1,6-anhydrous-N-Acetylmuramyl-tripeptide → 1,6-anhydrous-N-Acetylmuramate + L-alanine-D-glutamate-meso-2,6-diaminoheptanedioate in the cytosol. anhydrous-N-Acetylmuramyl-tripeptide amidase, encoded by ECUMN_0107.
- H2O + N-Acetyl-D-glucosamine(anhydrous)N-Acetylmuramyl-tetrapeptide → L-alanine-D-glutamate-meso-2,6-diaminoheptanedioate-D-alanine + N-Acetyl-D-glucosamine(anhydrous)N-Acetylmuramic acid in the periplasm. N-Acetyl-D-glucosamine(anhydrous)N-Acetylmuramyl-tetrapeptide amidase (periplasm), encoded by ECUMN_2756 or ECUMN_3144 or ECUMN_4702.
- L-alanine-D-glutamate-meso-2,6-diaminoheptanedioate-D-alanine + H2O → L-alanine-D-glutamate-meso-2,6-diaminoheptanedioate + D-Alanine in the periplasm. tetrapeptide L,D-carboxypeptidase (periplasm), no gene assigned.
- H2O [cytosol] + L-alanine-D-glutamate-meso-2,6-diaminoheptanedioate-D-alanine [periplasm] + ATP [cytosol] → Phosphate [cytosol] + ADP [cytosol] + L-alanine-D-glutamate-meso-2,6-diaminoheptanedioate-D-alanine [cytosol] + H+ [cytosol]. tetrapeptide (LalaDgluMdapDala) transport via ABC system (periplasm), encoded by ECUMN_1540 and ECUMN_1541 and ECUMN_1542 and ECUMN_1543 and ECUMN_1544.
- L-alanine-D-glutamate-meso-2,6-diaminoheptanedioate-D-alanine + H2O → D-Alanine + L-alanine-D-glutamate-meso-2,6-diaminoheptanedioate in the cytosol. tetrapeptide L,D-carboxypeptidase, encoded by ECUMN_1483.
- L-alanine-D-glutamate-meso-2,6-diaminoheptanedioate-D-alanine + ATP + UDP-N-acetylmuramate → Phosphate + UDP-N-acetylmuramoyl-L-alanyl-D-gamma-glutamyl-meso-2,6-diaminopimelate-D-alanine + ADP + H+ in the cytosol. UDP-N-acetylmuramate:L-alanyl-gamma-D-glutamyl-meso-diaminopimelate-D-alanine ligase, encoded by ECUMN_4766.
- H2O + UDP-N-acetylmuramoyl-L-alanyl-D-gamma-glutamyl-meso-2,6-diaminopimelate-D-alanine → D-Alanine + UDP-N-acetylmuramoyl-L-alanyl-D-gamma-glutamyl-meso-2,6-diaminopimelate in the cytosol. UDP-N-acetylmuramoyl-L-alanyl-D-gamma-glutamyl-meso-2,6-diaminopimelate-D-alanine L,D-carboxypeptidase, encoded by ECUMN_1483.
- H2O + N-Acetyl-D-glucosamine(anhydrous)N-Acetylmuramyl-tetrapeptide → N-Acetyl-D-glucosamine(anhydrous)N-Acetylmuramyl-tripeptide + D-Alanine in the periplasm. N-Acetyl-D-glucosamine(anhydrous)N-Acetylmuramyl-tetrapeptide L,D-carboxypeptidase (periplasmic), no gene assigned.
- H+ [periplasm] + N-Acetyl-D-glucosamine(anhydrous)N-Acetylmuramyl-tetrapeptide [periplasm] → N-Acetyl-D-glucosamine(anhydrous)N-Acetylmuramyl-tetrapeptide [cytosol] + H+ [cytosol]. GlcNAc-anhMurNAc tetrapeptide transport in via proton symport (periplasm), encoded by ECUMN_0472.
- H2O + N-Acetyl-D-glucosamine(anhydrous)N-Acetylmuramyl-tetrapeptide → L-alanine-D-glutamate-meso-2,6-diaminoheptanedioate-D-alanine + N-Acetyl-D-glucosamine(anhydrous)N-Acetylmuramic acid in the cytosol. N-Acetyl-D-glucosamine(anhydrous)N-Acetylmuramyl-tetrapeptide amidase, encoded by ECUMN_0107.
- H2O + N-Acetyl-D-glucosamine(anhydrous)N-Acetylmuramyl-tetrapeptide → N-Acetyl-D-glucosamine(anhydrous)N-Acetylmuramyl-tripeptide + D-Alanine in the cytosol. N-Acetyl-D-glucosamine(anhydrous)N-Acetylmuramyl-tetrapeptide L,D-carboxypeptidase, encoded by ECUMN_1483.
- H2O + N-Acetyl-D-glucosamine(anhydrous)N-Acetylmuramyl-tetrapeptide → 1,6-anhydrous-N-Acetylmuramyl-tetrapeptide + N-Acetyl-D-glucosamine in the cytosol. N-Acetyl-D-glucosamine(anhydrous)N-Acetylmuramyl-tetrapeptide beta -1,4-N-acetylglucosaminidase, encoded by ECUMN_1285.
- H2O + 1,6-anhydrous-N-Acetylmuramyl-tetrapeptide → L-alanine-D-glutamate-meso-2,6-diaminoheptanedioate-D-alanine + 1,6-anhydrous-N-Acetylmuramate in the cytosol. anhydrous-N-Acetylmuramyl-tetrapeptide amidase, encoded by ECUMN_0107.
- H2O + 1,6-anhydrous-N-Acetylmuramyl-tetrapeptide → 1,6-anhydrous-N-Acetylmuramyl-tripeptide + D-Alanine in the cytosol. anhydrous-N-Acetylmuramyl-tetrapeptide L,D-carboxypeptidase, encoded by ECUMN_1483.
- H2O + two disacharide linked murein units, pentapeptide crosslinked tetrapeptide (A2pm->D-ala) (middle of chain) → two linked disacharide pentapeptide and tetrapeptide murein units (uncrosslinked, middle of chain) in the periplasm. murein D,D-endopeptidase (murein5px4p) (periplasm), encoded by ECUMN_3662 or ECUMN_2668 or ECUMN_2468.
- H2O + three disacharide linked murein units (tetrapeptide crosslinked tetrapeptide (A2pm->D-ala) & tetrapeptide corsslinked tetrapeptide (A2pm->D-ala)) (middle of chain) → three disacharide linked murein units (tetrapeptide crosslinked tetrapeptide (A2pm->D-ala), one uncrosslinked tetrapaptide) (middle of chain) in the periplasm. murein D,D-endopeptidase (murein4px4px4p) (periplasm), encoded by ECUMN_3662 or ECUMN_2668 or ECUMN_2468.
- three disacharide linked murein units (tetrapeptide crosslinked tetrapeptide (A2pm->D-ala), one uncrosslinked tetrapaptide) (middle of chain) → two disacharide linked murein units, tetrapeptide corsslinked tetrapeptide (A2pm->D-ala) (middle of chain) + N-Acetyl-D-glucosamine(anhydrous)N-Acetylmuramyl-tetrapeptide in the periplasm. murein lytic transglycosylase (murein4px4p4p) (periplasm), encoded by ECUMN_3022 or ECUMN_1484 or ECUMN_3318 or ECUMN_2878 or ECUMN_5023 or ECUMN_3143.
- H2O + two disacharide linked murein units, tetrapeptide corsslinked tetrapeptide (A2pm->D-ala) (middle of chain) → two linked disacharide tetrapeptide murein units (uncrosslinked, middle of chain) in the periplasm. murein D,D-endopeptidase (murein4px4p) (periplasm), encoded by ECUMN_3662 or ECUMN_2668 or ECUMN_2468.
- two linked disacharide tetrapeptide murein units (uncrosslinked, middle of chain) → 2 N-Acetyl-D-glucosamine(anhydrous)N-Acetylmuramyl-tetrapeptide in the periplasm. murein lytic transglycosylase (murein4p4p) (periplasm), encoded by ECUMN_2878 or ECUMN_3318 or ECUMN_5023 or ECUMN_3143 or ECUMN_3022 or ECUMN_1484.
- H2O + two disacharide linked murein units, tripeptide crosslinked tripeptide (A2pm->A2pm) (middle of chain) → two linked disacharide tripeptide murein units (uncrosslinked, middle of chain) in the periplasm. murein L,D-endopeptidase (murein3px3p) (periplasm), no gene assigned.
- two linked disacharide tripeptide murein units (uncrosslinked, middle of chain) → 2 N-Acetyl-D-glucosamine(anhydrous)N-Acetylmuramyl-tripeptide in the periplasm. murein lytic transglycosylase (murein3p3p) (periplasm), encoded by ECUMN_1484 or ECUMN_3318 or ECUMN_2878 or ECUMN_5023 or ECUMN_3143 or ECUMN_3022.
- H2O + two disacharide linked murein units, pentapeptide corsslinked tripeptide (A2pm->A2pm) (middle of chain) → two linked disacharide pentapeptide and tripeptide murein units (uncrosslinked, middle of chain) in the periplasm. murein L,D-endopeptidase (murein5px3p) (periplasm), no gene assigned.

Genes: ECUMN_1625, ECUMN_1541, ECUMN_1542, ECUMN_1543, ECUMN_1544, ECUMN_1483, ECUMN_1540, ECUMN_1297, ECUMN_0107, ECUMN_2756, ECUMN_3144, ECUMN_4702, ECUMN_1285, ECUMN_0472, ECUMN_1742, ECUMN_1620, ECUMN_1931, ECUMN_1621, ECUMN_0303, ECUMN_3662, ECUMN_2668, ECUMN_2468, ECUMN_2878, ECUMN_3318, ECUMN_5023, ECUMN_3143, ECUMN_3022, ECUMN_1484, ECUMN_4766